A KEGG organism pathway
Organism: Sulfurimicrobium lacus skT11 (Prokaryotes > Bacteria > Betaproteobacteria > Sulfurimicrobium)
The steps and any description are KEGG's general ones. This genome's genes are matched to them by orthology.
Only part of this genome's gene assignments is listed here. (part 6 of 6)

Further reactions:
  2-Polyprenyl-3-methyl-6-methoxy-1,4-benzoquinone <=> 2-Polyprenyl-3-methyl-5-hydroxy-6-methoxy-1,4-benzoquinone. 2-Polyprenyl-3-methyl-6-methoxy-1,4-benzoquinone + Reduced acceptor + Oxygen <=> 2-Polyprenyl-3-methyl-5-hydroxy-6-methoxy-1,4-benzoquinone + Acceptor + H2O (R08775, EC 1.14.13.-). Catalysed by 3-demethoxyubiquinol 3-hydroxylase: coq7.
  Links Ubiquinol and Ubiquinone. 2 Ubiquinol + Oxygen + 4 H+ <=> 2 Ubiquinone + 2 H2O + 4 H+ (R11325, EC 7.1.1.7). Catalysed by cytochrome bd ubiquinol oxidase subunit I: cydA (SKTS_00650); cytochrome bd ubiquinol oxidase subunit II: SKTS_00640.
  meso-2,6-Diaminoheptanedioate <=> UDP-N-acetylmuramoyl-L-alanyl-gamma-D-glutamyl-meso-2,6-diaminopimelate. ATP + UDP-N-acetylmuramoyl-L-alanyl-D-glutamate + meso-2,6-Diaminoheptanedioate <=> ADP + Orthophosphate + UDP-N-acetylmuramoyl-L-alanyl-gamma-D-glutamyl-meso-2,6-diaminopimelate (R02788, EC 6.3.2.13). Catalysed by UDP-N-acetylmuramoyl-L-alanyl-D-glutamate--2,6-diaminopimelate ligase: murE (SKTS_03610).
  UDP-N-acetylmuramoyl-L-alanyl-gamma-D-glutamyl-meso-2,6-diaminopimelate <=> UDP-N-acetylmuramoyl-L-alanyl-D-glutamyl-6-carboxy-L-lysyl-D-alanyl-D-alanine. ATP + UDP-N-acetylmuramoyl-L-alanyl-gamma-D-glutamyl-meso-2,6-diaminopimelate + D-Alanyl-D-alanine <=> ADP + Orthophosphate + UDP-N-acetylmuramoyl-L-alanyl-D-glutamyl-6-carboxy-L-lysyl-D-alanyl-D-alanine (R04617, EC 6.3.2.10). Catalysed by UDP-N-acetylmuramoyl-tripeptide--D-alanyl-D-alanine ligase: murF (SKTS_03600), SKTS_14590.
  UDP-N-acetylmuramoyl-L-alanyl-D-glutamyl-6-carboxy-L-lysyl-D-alanyl-D-alanine <=> Undecaprenyl-diphospho-N-acetylmuramoyl-L-alanyl-D-glutamyl-meso-2,6-diaminopimeloyl-D-alanyl-D-alanine. UDP-N-acetylmuramoyl-L-alanyl-D-glutamyl-6-carboxy-L-lysyl-D-alanyl-D-alanine + di-trans,poly-cis-Undecaprenyl phosphate <=> UMP + Undecaprenyl-diphospho-N-acetylmuramoyl-L-alanyl-D-glutamyl-meso-2,6-diaminopimeloyl-D-alanyl-D-alanine (R05630, EC 2.7.8.13). Catalysed by phospho-N-acetylmuramoyl-pentapeptide-transferase: mraY (SKTS_03590).
  Undecaprenyl-diphospho-N-acetylmuramoyl-L-alanyl-D-glutamyl-meso-2,6-diaminopimeloyl-D-alanyl-D-alanine <=> Undecaprenyl-diphospho-N-acetylmuramoyl-(N-acetylglucosamine)-L-alanyl-D-glutamyl-meso-2,6-diaminopimeloyl-D-alanyl-D-alanine. Undecaprenyl-diphospho-N-acetylmuramoyl-L-alanyl-D-glutamyl-meso-2,6-diaminopimeloyl-D-alanyl-D-alanine + UDP-N-acetyl-alpha-D-glucosamine <=> Undecaprenyl-diphospho-N-acetylmuramoyl-(N-acetylglucosamine)-L-alanyl-D-glutamyl-meso-2,6-diaminopimeloyl-D-alanyl-D-alanine + UDP (R05032, EC 2.4.1.227). Catalysed by UDP-N-acetylglucosamine--N-acetylmuramyl-(pentapeptide) pyrophosphoryl-undecaprenol N-acetylglucosamine transferase: murG (SKTS_03560).
  2,5-Dioxopentanoate <=> 2-Oxoglutarate. 2,5-Dioxopentanoate + NAD+ + H2O <=> 2-Oxoglutarate + NADH + H+ (R11768, EC 1.2.1.-). Catalysed by alpha-ketoglutaric semialdehyde dehydrogenase: SKTS_36110.
  O-Succinyl-L-homoserine <=> L-Homocysteine. O-Succinyl-L-homoserine + Hydrogen sulfide <=> L-Homocysteine + Succinate (R01288, EC 2.5.1.-). Catalysed by O-succinylhomoserine sulfhydrylase: metZ (SKTS_13150).
  3-Hydroxyanthranilate <=> Cinnavalininate. 2 3-Hydroxyanthranilate + 4 Oxygen <=> Cinnavalininate + 2 Superoxide + 2 Hydrogen peroxide + 2 H+ (R02670, EC 1.11.1.21, 1.11.1.6). Catalysed by catalase: SKTS_08850; catalase-peroxidase: katG.
  Nicotinate D-ribonucleotide <=> Nicotinate. Nicotinate D-ribonucleotide + Diphosphate + ADP + Orthophosphate <=> Nicotinate + 5-Phospho-alpha-D-ribose 1-diphosphate + ATP + H2O + H+ (R01724, EC 6.3.4.21). Catalysed by nicotinate phosphoribosyltransferase: SKTS_06460, pncB (SKTS_15180).
  Nicotinate <=> Nicotinamide. Nicotinamide + H2O <=> Nicotinate + Ammonia (R01268, EC 3.5.1.19). Catalysed by nicotinamidase/pyrazinamidase: SKTS_06450.
  Nicotinate D-ribonucleotide <=> Nicotinate D-ribonucleoside. Nicotinate D-ribonucleotide + H2O <=> Nicotinate D-ribonucleoside + Orthophosphate (R03346, EC 3.1.3.5). Catalysed by 5'/3'-nucleotidase: surE.
  NAD+ <=> NADP+. ATP + NAD+ <=> ADP + NADP+ (R00104, EC 2.7.1.23). Catalysed by NAD+ kinase: nadK (SKTS_32180).
  dGDP <=> dGTP. dGTP + Pyruvate <=> dGDP + Phosphoenolpyruvate (R01858, EC 2.7.1.40). Catalysed by pyruvate kinase: pykA.
  dGDP <=> dGMP. ATP + dGMP <=> ADP + dGDP (R02090, EC 2.7.4.8). Catalysed by guanylate kinase: gmk.
  dCDP <=> dCMP. ATP + dCMP <=> ADP + dCDP (R01665, EC 2.7.4.25). Catalysed by CMP/dCMP kinase: cmk.
  L-Alanine <=> Pyruvate. L-Alanine + NAD+ + H2O <=> Pyruvate + Ammonia + NADH + H+ (R00396, EC 1.4.1.1). Catalysed by alanine dehydrogenase: SKTS_18370.
  L-Alanine <=> D-Alanine (R00401, EC 5.1.1.1). Catalysed by alanine racemase: dadX (SKTS_18500).
  Formate <=> CO2. Formate + NAD+ <=> H+ + CO2 + NADH (R00519, EC 1.17.1.9). Catalysed by formate dehydrogenase major subunit: fdnG (SKTS_27660); formate dehydrogenase iron-sulfur subunit: fdoH (SKTS_27650); formate dehydrogenase subunit gamma: fdoI (SKTS_27640).
  D-Arginine <=> 5-Guanidino-2-oxopentanoate. D-Arginine + 2-Oxo acid <=> 5-Guanidino-2-oxopentanoate + D-Amino acid (R02924, EC 2.6.1.21). Catalysed by D-alanine transaminase: SKTS_00880.
  Indole <=> L-Tryptophan. L-Serine + Indole <=> L-Tryptophan + H2O (R00674, EC 4.2.1.20). Catalysed by tryptophan synthase alpha chain: trpA; tryptophan synthase beta chain: trpB_2; tryptophan synthase beta chain: trpB_1.
  Thymine <=> Thymidine. Thymidine + Orthophosphate <=> Thymine + 2-Deoxy-D-ribose 1-phosphate (R01570, EC 2.4.2.2). Catalysed by purine/pyrimidine-nucleoside phosphorylase: SKTS_30220.
  dTTP <=> dTMP. dTTP + H2O <=> dTMP + Diphosphate (R11323, EC 3.6.1.-). Catalysed by nucleoside triphosphate pyrophosphatase: SKTS_00320.
  dTMP <=> Thymine. dTMP + H2O <=> Thymine + 2-Deoxy-D-ribose 1-phosphate (R12956, EC 3.2.2.10). Catalysed by pyrimidine/purine-5'-nucleotide nucleosidase: SKTS_15130.
  Thymidine <=> dTMP. dTMP + H2O <=> Thymidine + Orthophosphate (R01569, EC 3.1.3.5, 3.1.3.89). Catalysed by 5'/3'-nucleotidase: surE; 5'-nucleotidase: SKTS_08100.
  7,8-Diaminononanoate <=> 8-Amino-7-(carboxyamino)nonanoate. 7,8-Diaminononanoate + CO2 <=> 8-Amino-7-(carboxyamino)nonanoate (R12933, EC 6.3.3.3). Catalysed by dethiobiotin synthetase: bioD.
  Biotin <=> Biotinyl-5'-AMP. ATP + Biotin <=> Diphosphate + Biotinyl-5'-AMP (R01074, EC 6.3.4.15). Catalysed by BirA family transcriptional regulator, biotin operon repressor / biotin---[acetyl-CoA-carboxylase] ligase: birA (SKTS_33730).
  Biotinyl-5'-AMP <=> Holo-[carboxylase]. Biotinyl-5'-AMP + Apo-[carboxylase] <=> AMP + Holo-[carboxylase] (R05145, EC 6.3.4.15). Catalysed by BirA family transcriptional regulator, biotin operon repressor / biotin---[acetyl-CoA-carboxylase] ligase: birA.
  Urea <=> Urea-1-carboxylate. ATP + Urea + HCO3- <=> ADP + Orthophosphate + Urea-1-carboxylate (R00774, EC 6.3.4.6). Catalysed by urea/guanidine carboxylase: SKTS_01690.
  Urea-1-carboxylate <=> CO2. Urea-1-carboxylate + H2O <=> 2 CO2 + 2 Ammonia (R00005, EC 3.5.1.54). Catalysed by allophanate hydrolase: SKTS_01700.
  HCO3- <=> CO2. HCO3- + H+ <=> CO2 + H2O (R10092, EC 4.2.1.1). Catalysed by carbonic anhydrase: can-2 (SKTS_05840), SKTS_20320.
  Starch <=> alpha-D-Glucose. Starch + H2O <=> D-Glucose + Starch (R01790, EC 3.2.1.3). Catalysed by glucoamylase: SKTS_23570.
  Maltose <=> D-Glucose. Amylose + n D-Glucose <=> n Maltose (R05196, EC 2.4.1.25). Catalysed by 4-alpha-glucanotransferase: SKTS_19750.
  S-Adenosyl-L-homocysteine <=> S-Inosyl-L-homocysteine. S-Adenosyl-L-homocysteine + H2O <=> S-Inosyl-L-homocysteine + Ammonia (R00193, EC 3.5.4.28). Catalysed by 5-methylthioadenosine/S-adenosylhomocysteine deaminase: mtaD.
  7,8-Dihydrobiopterin <=> Biopterin. 7,8-Dihydrobiopterin + NADP+ <=> Biopterin + NADPH + H+ (R12644, EC 1.5.1.33). Catalysed by pteridine reductase: ptr1 (SKTS_02040).
  Tetrahydrobiopterin <=> Biopterin. Tetrahydrobiopterin + 2 NADP+ <=> Biopterin + 2 NADPH + 2 H+ (R01812, EC 1.5.1.33). Catalysed by pteridine reductase: ptr1.
  4a-Hydroxytetrahydrobiopterin <=> Dihydrobiopterin. 4a-Hydroxytetrahydrobiopterin <=> Dihydrobiopterin + H2O (R04734, EC 4.2.1.96). Catalysed by 4a-hydroxytetrahydrobiopterin dehydratase: SKTS_23580.
  Tetrahydrobiopterin <=> 7,8-Dihydrobiopterin. Tetrahydrobiopterin + NADP+ <=> 7,8-Dihydrobiopterin + NADPH + H+ (R11765, EC 1.5.1.3, 1.5.1.33). Catalysed by dihydrofolate reductase: folA; pteridine reductase: ptr1.
  O-Acetyl-L-serine <=> S-Sulfo-L-cysteine. O-Acetyl-L-serine + Thiosulfate <=> S-Sulfo-L-cysteine + Acetate (R03132, EC 2.5.1.144). Catalysed by S-sulfo-L-cysteine synthase (O-acetyl-L-serine-dependent): cysM (SKTS_07110).
  Reduced FMN <=> Prenylated FMNH2. Dimethylallyl phosphate + Reduced FMN <=> Prenylated FMNH2 + Orthophosphate (R11225, EC 2.5.1.129). Catalysed by flavin prenyltransferase: ubiX.
  Molybdoenzyme molybdenum cofactor <=> Guanylyl molybdenum cofactor. Molybdoenzyme molybdenum cofactor + GTP <=> Guanylyl molybdenum cofactor + Diphosphate (R11581, EC 2.7.7.77). Catalysed by molybdenum cofactor guanylyltransferase: mobA (SKTS_03720).
  Molybdoenzyme molybdenum cofactor <=> Cytidylyl molybdenum cofactor. Molybdoenzyme molybdenum cofactor + CTP <=> Cytidylyl molybdenum cofactor + Diphosphate (R11582, EC 2.7.7.76). Catalysed by molybdenum cofactor cytidylyltransferase: SKTS_16320.
  Propanoate <=> Propanoyl-CoA. ATP + Propanoate + CoA <=> AMP + Diphosphate + Propanoyl-CoA (R00925, EC 6.2.1.1). Catalysed by acetyl-CoA synthetase: acsA.
  Propanoate <=> Propanoyl phosphate. ATP + Propanoate <=> ADP + Propanoyl phosphate (R01353, EC 2.7.2.1). Catalysed by acetate kinase: ackA.
  D-Tagatose 6-phosphate <=> D-Tagatose 1,6-bisphosphate. D-Tagatose 6-phosphate + ATP <=> D-Tagatose 1,6-bisphosphate + ADP (R03236, EC 2.7.1.11). Catalysed by ATP-dependent phosphofructokinase / diphosphate-dependent phosphofructokinase: pfp, pfkA3.
  myo-Inositol 4-phosphate <=> myo-Inositol. myo-Inositol 4-phosphate + H2O <=> myo-Inositol + Orthophosphate (R01186, EC 3.1.3.25). Catalysed by myo-inositol-1(or 4)-monophosphatase: suhB, SKTS_35710.
  Creatinine <=> Creatine. Creatinine + H2O <=> Creatine (R01884, EC 3.5.2.10). Catalysed by creatinine amidohydrolase: SKTS_01650.
  sn-Glycerol 3-phosphate <=> Glycerone phosphate. sn-Glycerol 3-phosphate + NAD+ <=> Glycerone phosphate + NADH + H+ (R00842, EC 1.1.1.94). Catalysed by glycerol-3-phosphate dehydrogenase (NAD(P)+): gpsA (SKTS_02750).
  sn-Glycerol 3-phosphate <=> Glycerone phosphate. sn-Glycerol 3-phosphate + NADP+ <=> Glycerone phosphate + NADPH + H+ (R00844, EC 1.1.1.94). Catalysed by glycerol-3-phosphate dehydrogenase (NAD(P)+): gpsA.
  sn-Glycerol 3-phosphate <=> 1-Acyl-sn-glycerol 3-phosphate. Acyl phosphate + sn-Glycerol 3-phosphate <=> 1-Acyl-sn-glycerol 3-phosphate + Orthophosphate (R12241, EC 2.3.1.275). Catalysed by acyl phosphate:glycerol-3-phosphate acyltransferase: plsY (SKTS_04620).
  1-Organyl-2-lyso-sn-glycero-3-phosphocholine <=> 1-Radyl-2-acyl-sn-glycero-3-phosphocholine. 1-Radyl-2-acyl-sn-glycero-3-phosphocholine + H2O <=> 1-Organyl-2-lyso-sn-glycero-3-phosphocholine + Carboxylate (R07387, EC 3.1.1.4). Catalysed by phospholipase A1/A2: SKTS_10040.
  1,2-Diacyl-sn-glycerol <=> Phosphatidate. ATP + 1,2-Diacyl-sn-glycerol <=> ADP + Phosphatidate (R02240, EC 2.7.1.107). Catalysed by diacylglycerol kinase (ATP): dgkA (SKTS_02170).
  1,2-Diacyl-sn-glycerol <=> 1,2-Diacyl-3-alpha-D-glucosyl-sn-glycerol. UDP-glucose + 1,2-Diacyl-sn-glycerol <=> UDP + 1,2-Diacyl-3-alpha-D-glucosyl-sn-glycerol (R10850, EC 2.4.1.337). Catalysed by 1,2-diacylglycerol 3-alpha-glucosyltransferase: SKTS_02140.
  CDP-diacylglycerol <=> Phosphatidylglycerophosphate. CDP-diacylglycerol + sn-Glycerol 3-phosphate <=> CMP + Phosphatidylglycerophosphate (R01801, EC 2.7.8.5). Catalysed by CDP-diacylglycerol---glycerol-3-phosphate 3-phosphatidyltransferase: pgsA (SKTS_19060).
  Phosphatidylglycerophosphate <=> Phosphatidylglycerol. Phosphatidylglycerophosphate + H2O <=> Phosphatidylglycerol + Orthophosphate (R02029, EC 3.1.3.27). Catalysed by phosphatidylglycerophosphatase A: SKTS_27160.
  Cardiolipin <=> Phosphatidylglycerol. 2 Phosphatidylglycerol <=> Cardiolipin + Glycerol (R07390, EC 2.7.8.-). Catalysed by cardiolipin synthase A/B: clsB (SKTS_06120).
  D-Glucose 6-phosphate <=> D-Glucose. ATP + D-Glucose <=> ADP + D-Glucose 6-phosphate (R00299, EC 2.7.1.2). Catalysed by glucokinase: glk.
  D-Glucose 6-phosphate <=> D-Fructose 6-phosphate (R00771, EC 5.3.1.9). Catalysed by glucose-6-phosphate isomerase: pgi.
  D-Ornithine <=> 5-Amino-2-oxopentanoic acid. D-Ornithine + 2-Oxo acid <=> 5-Amino-2-oxopentanoic acid + D-Amino acid (R02459, EC 2.6.1.21). Catalysed by D-alanine transaminase: SKTS_00880.
  Cys-Gly <=> Glycine + L-Cysteine. Cys-Gly + H2O <=> L-Cysteine + Glycine (R00899, EC 3.4.11.1, 3.4.11.2, 3.4.13.-). Catalysed by leucyl aminopeptidase: pepA (SKTS_12520), SKTS_26750; aminopeptidase N: pepN (SKTS_16680), SKTS_22290; dipeptidase D: SKTS_09190.
  R-S-Cysteinylglycine <=> S-Substituted L-cysteine. R-S-Cysteinylglycine + H2O <=> S-Substituted L-cysteine + Glycine (R04951, EC 3.4.11.1, 3.4.11.2, 3.4.13.-). Catalysed by leucyl aminopeptidase: pepA, SKTS_26750; aminopeptidase N: pepN, SKTS_22290; dipeptidase D: SKTS_09190.
  L-Fuculose 1-phosphate <=> Glycerone phosphate. L-Fuculose 1-phosphate <=> Glycerone phosphate + (S)-Lactaldehyde (R02262, EC 4.1.2.17). Catalysed by L-fuculose-phosphate aldolase: SKTS_24680.
  Trithionate <=> HSO3-. Trithionate + HO- + NAD+ + 2 H2O <=> 3 HSO3- + NADH + H+ (R00295, EC 1.8.1.22). Catalysed by dissimilatory sulfite reductase alpha subunit: dsrA-2_1, dsrA-2_2; dissimilatory sulfite reductase beta subunit: dsrB-1; dissimilatory sulfite reductase flavoprotein subunit: SKTS_33590.
  L-Asparagine <=> L-Aspartate. ATP + L-Aspartate + L-Glutamine + H2O <=> AMP + Diphosphate + L-Asparagine + L-Glutamate (R00578, EC 6.3.5.4). Catalysed by asparagine synthase (glutamine-hydrolysing): SKTS_14780.
  ITP <=> IMP. ITP + H2O <=> IMP + Diphosphate (R00720, EC 3.6.1.66). Catalysed by XTP/dITP diphosphohydrolase: SKTS_06440.
  ITP <=> IDP. ATP + IDP <=> ADP + ITP (R00722, EC 2.7.4.6). Catalysed by nucleoside-diphosphate kinase: ndk.
  ADP-ribose <=> D-Ribose 5-phosphate. ADP-ribose + H2O <=> AMP + D-Ribose 5-phosphate (R01054, EC 3.6.1.13, 3.6.1.-). Catalysed by ADP-ribose diphosphatase: SKTS_06820.
  Acyl-[acyl-carrier protein] <=> trans-2,3-Dehydroacyl-[acyl-carrier protein]. Acyl-[acyl-carrier protein] + NADP+ <=> trans-2,3-Dehydroacyl-[acyl-carrier protein] + NADPH + H+ (R01404, EC 1.3.1.10). Catalysed by enoyl-[acyl-carrier protein] reductase I: fabI.
  Cob(I)alamin <=> Cobamide coenzyme. ATP + Cob(I)alamin <=> Triphosphate + Cobamide coenzyme (R01492, EC 2.5.1.17). Catalysed by cob(I)alamin adenosyltransferase: cobO.
  Deoxycytidine <=> dCMP. dCMP + H2O <=> Deoxycytidine + Orthophosphate (R01664, EC 3.1.3.5, 3.1.3.89). Catalysed by 5'/3'-nucleotidase: surE; 5'-nucleotidase: SKTS_08100.
  (R)-S-Lactoylglutathione <=> (R)-Lactate. (R)-S-Lactoylglutathione + H2O <=> Glutathione + (R)-Lactate (R01736, EC 3.1.2.6). Catalysed by hydroxyacylglutathione hydrolase: gloB (SKTS_16120).
  O-Acetyl-L-homoserine <=> L-Homoserine. Acetyl-CoA + L-Homoserine <=> CoA + O-Acetyl-L-homoserine (R01776, EC 2.3.1.31). Catalysed by homoserine O-acetyltransferase/O-succinyltransferase: metX.
  Arachidonate <=> Phosphatidylcholine. Phosphatidylcholine + H2O <=> 1-Acyl-sn-glycero-3-phosphocholine + Arachidonate (R01317, EC 3.1.1.4). Catalysed by phospholipase A1/A2: SKTS_10040.
  Nicotinamide-beta-riboside <=> Nicotinamide D-ribonucleotide. Nicotinamide D-ribonucleotide + H2O <=> Nicotinamide-beta-riboside + Orthophosphate (R02323, EC 3.1.3.5). Catalysed by 5'/3'-nucleotidase: surE.
  Nicotinamide D-ribonucleotide <=> NAD+. ATP + Nicotinamide D-ribonucleotide <=> Diphosphate + NAD+ (R00137, EC 2.7.7.1, 2.7.7.18). Catalysed by nicotinate-nucleotide adenylyltransferase: nadD; bifunctional NMN adenylyltransferase/nudix hydrolase: SKTS_15160.
  Nicotinamide D-ribonucleotide <=> Nicotinate D-ribonucleotide. Nicotinamide D-ribonucleotide + H2O <=> Nicotinate D-ribonucleotide + Ammonia (R02322, EC 3.5.1.42). Catalysed by nicotinamide-nucleotide amidase: SKTS_27150.
  Deoxyuridine <=> dUMP. dUMP + H2O <=> Deoxyuridine + Orthophosphate (R02102, EC 3.1.3.5, 3.1.3.89). Catalysed by 5'/3'-nucleotidase: surE; 5'-nucleotidase: SKTS_08100.
  (R)-S-Lactoylglutathione <=> Methylglyoxal. (R)-S-Lactoylglutathione <=> Glutathione + Methylglyoxal (R02530, EC 4.4.1.5). Catalysed by lactoylglutathione lyase: gloA (SKTS_05110).
  beta-D-Fructose 6-phosphate <=> alpha-D-Glucose 6-phosphate. alpha-D-Glucose 6-phosphate <=> beta-D-Fructose 6-phosphate (R02740, EC 5.3.1.9). Catalysed by glucose-6-phosphate isomerase: pgi.
  3-Oxoacyl-[acyl-carrier protein] <=> (3R)-3-Hydroxyacyl-[acyl-carrier protein]. (3R)-3-Hydroxyacyl-[acyl-carrier protein] + NADP+ <=> 3-Oxoacyl-[acyl-carrier protein] + NADPH + H+ (R02767, EC 1.1.1.100). Catalysed by 3-oxoacyl-[acyl-carrier protein] reductase: fabG_1, fabG_2.
  (3R)-3-Hydroxyacyl-[acyl-carrier protein] <=> trans-2,3-Dehydroacyl-[acyl-carrier protein]. (3R)-3-Hydroxyacyl-[acyl-carrier protein] <=> trans-2,3-Dehydroacyl-[acyl-carrier protein] + H2O (R10208, EC 4.2.1.59). Catalysed by 3-hydroxyacyl-[acyl-carrier-protein] dehydratase: fabZ.
  UDP-N-acetylmuramoyl-L-alanine <=> UDP-N-acetylmuramoyl-L-alanyl-D-glutamate. ATP + UDP-N-acetylmuramoyl-L-alanine + D-Glutamate <=> ADP + Orthophosphate + UDP-N-acetylmuramoyl-L-alanyl-D-glutamate (R02783, EC 6.3.2.9). Catalysed by UDP-N-acetylmuramoylalanine--D-glutamate ligase: murD (SKTS_03580).
  UDP-N-acetylmuramoyl-L-alanyl-gamma-D-glutamyl-L-lysine <=> UDPMurNAc(oyl-L-Ala-D-gamma-Glu-L-Lys-D-Ala-D-Ala). ATP + UDP-N-acetylmuramoyl-L-alanyl-gamma-D-glutamyl-L-lysine + D-Alanyl-D-alanine <=> ADP + Orthophosphate + UDPMurNAc(oyl-L-Ala-D-gamma-Glu-L-Lys-D-Ala-D-Ala) (R04573, EC 6.3.2.10). Catalysed by UDP-N-acetylmuramoyl-tripeptide--D-alanyl-D-alanine ligase: murF, SKTS_14590.
  UDPMurNAc(oyl-L-Ala-D-gamma-Glu-L-Lys-D-Ala-D-Ala) <=> MurAc(oyl-L-Ala-D-gamma-Glu-L-Lys-D-Ala-D-Ala)-diphospho-undecaprenol. UDPMurNAc(oyl-L-Ala-D-gamma-Glu-L-Lys-D-Ala-D-Ala) + di-trans,poly-cis-Undecaprenyl phosphate <=> UMP + MurAc(oyl-L-Ala-D-gamma-Glu-L-Lys-D-Ala-D-Ala)-diphospho-undecaprenol (R05629, EC 2.7.8.13). Catalysed by phospho-N-acetylmuramoyl-pentapeptide-transferase: mraY.
  MurAc(oyl-L-Ala-D-gamma-Glu-L-Lys-D-Ala-D-Ala)-diphospho-undecaprenol <=> Undecaprenyl-diphospho-N-acetylmuramoyl-(N-acetylglucosamine)-L-alanyl-gamma-D-glutamyl-L-lysyl-D-alanyl-D-alanine. MurAc(oyl-L-Ala-D-gamma-Glu-L-Lys-D-Ala-D-Ala)-diphospho-undecaprenol + UDP-N-acetyl-alpha-D-glucosamine <=> Undecaprenyl-diphospho-N-acetylmuramoyl-(N-acetylglucosamine)-L-alanyl-gamma-D-glutamyl-L-lysyl-D-alanyl-D-alanine + UDP (R05662, EC 2.4.1.227). Catalysed by UDP-N-acetylglucosamine--N-acetylmuramyl-(pentapeptide) pyrophosphoryl-undecaprenol N-acetylglucosamine transferase: murG.
  XTP <=> Xanthosine 5'-phosphate. XTP + H2O <=> Xanthosine 5'-phosphate + Diphosphate (R02720, EC 3.6.1.66). Catalysed by XTP/dITP diphosphohydrolase: SKTS_06440.
  Pantetheine <=> Pantetheine 4'-phosphate. ATP + Pantetheine <=> ADP + Pantetheine 4'-phosphate (R02971, EC 2.7.1.33). Catalysed by type III pantothenate kinase: coaX.
  UDP-N-acetylmuramoyl-L-alanine <=> UDP-N-acetylmuramate. ATP + UDP-N-acetylmuramate + L-Alanine <=> ADP + Orthophosphate + UDP-N-acetylmuramoyl-L-alanine (R03193, EC 6.3.2.8). Catalysed by UDP-N-acetylmuramate--alanine ligase: murC (SKTS_03550).
  3'-AMP <=> Adenosine. 3'-AMP + H2O <=> Adenosine + Orthophosphate (R01562, EC 3.1.3.6). Catalysed by 5'/3'-nucleotidase: surE.
  3'-UMP <=> Uridine. 3'-UMP + H2O <=> Uridine + Orthophosphate (R01877, EC 3.1.3.6). Catalysed by 5'/3'-nucleotidase: surE.
  Carbamate <=> Carbamoyl phosphate. ATP + Carbamate <=> ADP + Carbamoyl phosphate (R01395, EC 6.3.5.5). Catalysed by carbamoyl-phosphate synthase large subunit: carB; carbamoyl-phosphate synthase small subunit: carA.
  Hydrogen selenide <=> Selenophosphoric acid. ATP + Hydrogen selenide + H2O <=> AMP + Selenophosphoric acid + Orthophosphate (R03595, EC 2.7.9.3). Catalysed by selenide, water dikinase: selD (SKTS_07860).
  Selenophosphoric acid <=> L-Selenocysteinyl-tRNA(Sec). L-Seryl-tRNA(Sec) + Selenophosphoric acid <=> L-Selenocysteinyl-tRNA(Sec) + Orthophosphate (R08219, EC 2.9.1.1). Catalysed by L-seryl-tRNA(Ser) seleniumtransferase: selA (SKTS_27620).
  Linoleate <=> Phosphatidylcholine. Phosphatidylcholine + H2O <=> 1-Acyl-sn-glycero-3-phosphocholine + Linoleate (R07064, EC 3.1.1.4). Catalysed by phospholipase A1/A2: SKTS_10040.
  Glutaminyl-tRNA <=> L-Glutamine. ATP + L-Glutamine + tRNA(Gln) <=> AMP + Diphosphate + Glutaminyl-tRNA (R03652, EC 6.1.1.18). Catalysed by glutaminyl-tRNA synthetase: glnS (SKTS_29070).
  Phylloquinone <=> Phylloquinol. Phylloquinone + NADH + H+ <=> Phylloquinol + NAD+ (R03816, EC 1.6.5.2). Catalysed by NAD(P)H dehydrogenase (quinone): SKTS_12090.
  Glutaminyl-tRNA <=> L-Glutamyl-tRNA(Gln). Glutaminyl-tRNA + L-Glutamate + Orthophosphate + ADP <=> L-Glutamyl-tRNA(Gln) + L-Glutamine + ATP + H2O (R03905, EC 6.3.5.7). Catalysed by aspartyl-tRNA(Asn)/glutamyl-tRNA(Gln) amidotransferase subunit A: gatA (SKTS_35330); aspartyl-tRNA(Asn)/glutamyl-tRNA(Gln) amidotransferase subunit B: gatB (SKTS_35320); aspartyl-tRNA(Asn)/glutamyl-tRNA(Gln) amidotransferase subunit C: gatC (SKTS_35340).
  3'-CMP <=> Cytidine. 3'-CMP + H2O <=> Cytidine + Orthophosphate (R02370, EC 3.1.3.6). Catalysed by 5'/3'-nucleotidase: surE.
  Phenylpropanoate <=> cis-3-(Carboxy-ethyl)-3,5-cyclo-hexadiene-1,2-diol. Phenylpropanoate + Oxygen + NADH + H+ <=> cis-3-(Carboxy-ethyl)-3,5-cyclo-hexadiene-1,2-diol + NAD+ (R06782, EC 1.14.12.19). Catalysed by 3-phenylpropionate/trans-cinnamate dioxygenase ferredoxin reductase component: SKTS_27060.
  5-Hydroxykynurenamine <=> 5-Hydroxykynurenine. 5-Hydroxykynurenamine + CO2 <=> 5-Hydroxykynurenine (R04909, EC 4.1.1.28). Catalysed by aromatic-L-amino-acid/L-tryptophan decarboxylase: SKTS_17560.
  L-Selenocystathionine <=> Selenohomocysteine. L-Selenocystathionine + H2O <=> Selenohomocysteine + Ammonia + Pyruvate (R04941, EC 4.4.1.13). Catalysed by cysteine-S-conjugate beta-lyase: SKTS_26900.
  Selenohomocysteine <=> L-Selenomethionine. Selenohomocysteine + 5-Methyltetrahydropteroyltri-L-glutamate <=> L-Selenomethionine + Tetrahydropteroyltri-L-glutamate (R09365, EC 2.1.1.13). Catalysed by 5-methyltetrahydrofolate--homocysteine methyltransferase: metH.
  L-Selenomethionine <=> Selenomethionyl-tRNA(Met). ATP + L-Selenomethionine + tRNA(Met) <=> AMP + Diphosphate + Selenomethionyl-tRNA(Met) (R04773, EC 6.1.1.10). Catalysed by methionyl-tRNA synthetase: metG (SKTS_19980).
  Guanosine 3'-phosphate <=> Guanosine. Guanosine 3'-phosphate + H2O <=> Guanosine + Orthophosphate (R02148, EC 3.1.3.6). Catalysed by 5'/3'-nucleotidase: surE.
  cis-2-Chloro-4-carboxymethylenebut-2-en-1,4-olide <=> 2-Chloromaleylacetate. cis-2-Chloro-4-carboxymethylenebut-2-en-1,4-olide + H2O <=> 2-Chloromaleylacetate (R05511, EC 3.1.1.45). Catalysed by carboxymethylenebutenolidase: SKTS_16670.
  1-(1-Alkenyl)-sn-glycero-3-phosphoethanolamine <=> O-1-Alk-1-enyl-2-acyl-sn-glycero-3-phosphoethanolamine. O-1-Alk-1-enyl-2-acyl-sn-glycero-3-phosphoethanolamine + H2O <=> 1-(1-Alkenyl)-sn-glycero-3-phosphoethanolamine + Carboxylate (R07379, EC 3.1.1.4). Catalysed by phospholipase A1/A2: SKTS_10040.
  4-Fluoromuconolactone <=> 2-Maleylacetate. 4-Fluoromuconolactone + H2O <=> 2-Maleylacetate + Hydrofluoric acid (R08121, EC 3.1.1.45). Catalysed by carboxymethylenebutenolidase: SKTS_16670.
  (S)-2-Aminobutanoate <=> 2-Oxobutanoate. (S)-2-Aminobutanoate + 2-Oxoglutarate <=> 2-Oxobutanoate + L-Glutamate (R10991, EC 2.6.1.42). Catalysed by branched-chain amino acid aminotransferase: ilvE.
  (S)-2-Aminobutanoate <=> gamma-L-Glutamyl-L-2-aminobutyrate. ATP + L-Glutamate + (S)-2-Aminobutanoate <=> ADP + Orthophosphate + gamma-L-Glutamyl-L-2-aminobutyrate (R10993, EC 6.3.2.2). Catalysed by glutamate---cysteine ligase: gshA.
  gamma-L-Glutamyl-L-2-aminobutyrate <=> Ophthalmate. ATP + gamma-L-Glutamyl-L-2-aminobutyrate + Glycine <=> ADP + Orthophosphate + Ophthalmate (R10994, EC 6.3.2.3). Catalysed by glutathione synthase: gshB.
  Oxamate <=> Oxalate. Oxamate + H2O <=> Oxalate + Ammonia (R11617, EC 3.5.1.126). Catalysed by oxamate amidohydrolase: SKTS_29660.
  Acyl-[acyl-carrier protein] <=> Acyl phosphate. Acyl-[acyl-carrier protein] + Orthophosphate <=> Acyl phosphate + Acyl-carrier protein (R12240, EC 2.3.1.274). Catalysed by phosphate acyltransferase: plsX (SKTS_19850).
  Acyl-[acyl-carrier protein] + Malonyl-[acyl-carrier protein] <=> 3-Oxoacyl-[acyl-carrier protein] + CO2 + Acyl-carrier protein (R02768, EC 2.3.1.179, 2.3.1.41). Catalysed by 3-oxoacyl-[acyl-carrier-protein] synthase I: fabF_1; 3-oxoacyl-[acyl-carrier-protein] synthase II: fabF_2, fabF_3.

Other genes on the map:
  ccoN (SKTS_03050): cytochrome c oxidase cbb3-type subunit I [K00404; EC 7.1.1.9]
  SKTS_07510: cytochrome c oxidase cbb3-type subunit I [K00404; EC 7.1.1.9]
  fixO (SKTS_03060): cytochrome c oxidase cbb3-type subunit II [K00405]
  ccoO1 (SKTS_07520): cytochrome c oxidase cbb3-type subunit II [K00405]
  fixP (SKTS_03080): cytochrome c oxidase cbb3-type subunit III [K00406]
  ccoP (SKTS_07540): cytochrome c oxidase cbb3-type subunit III [K00406]
  SKTS_07530: cytochrome c oxidase cbb3-type subunit IV [K00407]
  petA (SKTS_03730): ubiquinol-cytochrome c reductase iron-sulfur subunit [K00411; EC 7.1.1.8]
  SKTS_03740: ubiquinol-cytochrome c reductase cytochrome b subunit [K00412]
  petC (SKTS_03750): ubiquinol-cytochrome c reductase cytochrome c1 subunit [K00413]
  SKTS_23270: plasma-membrane proton-efflux P-type ATPase [K01535; EC 7.1.2.1]
  SKTS_28800: plasma-membrane proton-efflux P-type ATPase [K01535; EC 7.1.2.1]
  atpB_1 (SKTS_17740): F-type H+-transporting ATPase subunit a [K02108]
  atpB_2 (SKTS_22090): F-type H+-transporting ATPase subunit a [K02108]
  atpB_3 (SKTS_36700): F-type H+-transporting ATPase subunit a [K02108]
  atpF_1 (SKTS_17720): F-type H+-transporting ATPase subunit b [K02109]
  atpF_2 (SKTS_22070): F-type H+-transporting ATPase subunit b [K02109]
  atpF_3 (SKTS_36680): F-type H+-transporting ATPase subunit b [K02109]
  atpA1_1 (SKTS_17710): F-type H+/Na+-transporting ATPase subunit alpha [K02111; EC 7.1.2.2, 7.2.2.1]
  atpA1_2 (SKTS_22060): F-type H+/Na+-transporting ATPase subunit alpha [K02111; EC 7.1.2.2, 7.2.2.1]
  atpA (SKTS_36660): F-type H+/Na+-transporting ATPase subunit alpha [K02111; EC 7.1.2.2, 7.2.2.1]
  atpD_1 (SKTS_17770): F-type H+/Na+-transporting ATPase subunit beta [K02112; EC 7.1.2.2, 7.2.2.1]
  atpD_2 (SKTS_22120): F-type H+/Na+-transporting ATPase subunit beta [K02112; EC 7.1.2.2, 7.2.2.1]
  atpD_3 (SKTS_36640): F-type H+/Na+-transporting ATPase subunit beta [K02112; EC 7.1.2.2, 7.2.2.1]
  atpH (SKTS_36670): F-type H+-transporting ATPase subunit delta [K02113]
  SKTS_22110: hypothetical protein [K02114]
  SKTS_17700: hypothetical protein [K02115]
  ctaG (SKTS_23810): cytochrome c oxidase assembly protein subunit 11 [K02258]
  coxA (SKTS_23820): cytochrome c oxidase subunit I [K02274; EC 7.1.1.9]
  coxB (SKTS_23830): cytochrome c oxidase subunit II [K02275; EC 7.1.1.9]
  SKTS_23800: cytochrome c oxidase subunit III [K02276; EC 7.1.1.9]
  SKTS_25730: cytochrome c oxidase subunit IV [K02277; EC 7.1.1.9]
  SKTS_25550: plastocyanin [K02638]
  SKTS_01030: lipopolysaccharide heptosyltransferase I [K02841; EC 2.4.99.23]
  rfaF (SKTS_07770): lipopolysaccharide heptosyltransferase II [K02843; EC 2.4.99.24]
  SKTS_35780: UDP-glucose:(heptosyl)LPS alpha-1,3-glucosyltransferase [K02844; EC 2.4.1.-]
  SKTS_33940: lipopolysaccharide heptosyltransferase III [K02849; EC 2.4.99.25]
  ftsI (SKTS_03620): cell division protein FtsI (penicillin-binding protein 3) [K03587; EC 3.4.16.4]
  mtgA (SKTS_01430): peptidoglycan glycosyltransferase [K03814; EC 2.4.99.28]
  SKTS_31830: penicillin-binding protein 1A [K05366; EC 2.4.99.28, 3.4.16.4]
  mrdA (SKTS_35380): penicillin-binding protein 2 [K05515; EC 3.4.16.4]
  SKTS_00870: serine-type D-Ala-D-Ala carboxypeptidase (penicillin-binding protein 5/6) [K07258; EC 3.4.16.4]
  SKTS_30170: serine-type D-Ala-D-Ala carboxypeptidase/endopeptidase (penicillin-binding protein 4) [K07259; EC 3.4.16.4, 3.4.21.-]
  SKTS_29830: 2-(all-trans-polyprenyl)phenol 6-hydroxylase (prephenate) accessory factor UbiT [K24843]

The pathway described above: Metabolic pathways - Sulfurimicrobium lacus skT11
KEGG pathway slac01100

Modules complete in this genome:
  Valine/isoleucine biosynthesis, pyruvate => valine / 2-oxobutanoate => isoleucine (M00019)
  Shikimate pathway, phosphoenolpyruvate + erythrose-4P => chorismate (M00022)
  Tryptophan biosynthesis, chorismate => tryptophan (M00023)
  Tetrahydrofolate biosynthesis, GTP => THF (M00126)
  Histidine biosynthesis, PRPP => histidine (M00026)
  Ornithine biosynthesis, glutamate => ornithine (M00028)
  Adenine ribonucleotide biosynthesis, IMP => ADP,ATP (M00049)
  Guanine ribonucleotide biosynthesis, IMP => GDP,GTP (M00050)
  Pyrimidine ribonucleotide biosynthesis, UMP => UDP/UTP,CDP/CTP (M00052)
  Cytochrome c oxidase, cbb3-type (M00156)
  Deoxyribonucleotide biosynthesis, ADP/GDP/CDP/UDP => dATP/dGTP/dCTP/dUTP (M00053)
  beta-Oxidation, acyl-CoA synthesis (M00086)
  CMP-KDO biosynthesis, ribulose-5P => CMP-KDO (M00063)
  ADP-LDmanHep biosynthesis, sedoheptulose-7P => ADP-LDmanHep (M00064)
  NADH:quinone oxidoreductase, prokaryotes (M00144)
  Succinate dehydrogenase, prokaryotes (M00149)
  Citrate cycle, first carbon oxidation, oxaloacetate => 2-oxoglutarate (M00010)
  Glycolysis, core module involving three-carbon compounds (M00002)
  PRPP biosynthesis, ribose-5P => PRPP (M00005)
  Pentose phosphate pathway, oxidative phase, glucose-6P => ribulose-5P (M00006)
  Glycolysis (Embden-Meyerhof pathway), glucose => pyruvate (M00001)
  NAD biosynthesis, aspartate => quinolinate => NAD (M00115)
  Ubiquinone biosynthesis, prokaryotes, chorismate (+ polyprenyl-PP) => ubiquinol (M00117)
  Glutathione biosynthesis, glutamate => glutathione (M00118)
  Proline biosynthesis, glutamate => proline (M00015)
  Lysine biosynthesis, succinyl-DAP pathway, aspartate => lysine (M00016)
  Threonine biosynthesis, aspartate => homoserine => threonine (M00018)
  Coenzyme A biosynthesis, pantothenate => CoA (M00120)
  Heme biosynthesis, plants and bacteria, glutamate => heme (M00121)
  Cobalamin biosynthesis, cobyrinate a,c-diamide => cobalamin (M00122)
  Biotin biosynthesis, pimeloyl-ACP/CoA => biotin (M00123)
  Denitrification, nitrate => nitrogen (M00529)
  Cytochrome bc1 complex respiratory unit (M00151)
  Cytochrome c oxidase, prokaryotes (M00155)
  UDP-Glc biosynthesis, Glc => UDP-Glc (M00549)
  Glycine cleavage system (M00621)
  Assimilatory nitrate reduction, nitrate => ammonia (M00531)
  Sulfur oxidation, SOX system, thiosulfate => sulfate (M00595)
  Isoleucine biosynthesis, threonine => 2-oxobutanoate => isoleucine (M00570)
  Pimeloyl-ACP biosynthesis, BioC-BioH pathway, malonyl-ACP => pimeloyl-ACP (M00572)
  F-type ATPase, prokaryotes and chloroplasts (M00157)
  Leucine biosynthesis, 2-oxoisovalerate => 2-oxoisocaproate (M00432)
  Fatty acid biosynthesis, initiation (M00082)
  Fatty acid biosynthesis, elongation (M00083)
  Pyruvate oxidation, pyruvate => acetyl-CoA (M00307)
  Phosphatidylethanolamine (PE) biosynthesis, PA => PS => PE (M00093)
  CAM (Crassulacean acid metabolism), light (M00169)
  Nitrogen fixation, nitrogen => ammonia (M00175)
  Arginine biosynthesis, ornithine => arginine (M00844)
  Siroheme biosynthesis, glutamyl-tRNA => siroheme (M00846)
  dTDP-L-Rha biosynthesis, Glc-1P => dTDP-L-Rha (M00793)
  Glycogen biosynthesis, glucose-1P => glycogen/starch (M00854)
  Lipoic acid biosynthesis, plants and bacteria, octanoyl-ACP => dihydrolipoyl-E2/H (M00881)
  Molybdenum cofactor biosynthesis, GTP => molybdenum cofactor (M00880)
  Pyrimidine deoxyribonucleotide biosynthesis, UDP => dTTP (M00938)
  UDP-GlcNAc biosynthesis, prokaryotes, Fru-6P => UDP-GlcNAc (M00909)
  Ubiquinone biosynthesis, O2-independent, prokaryotes, chorismate (+ polyprenyl-PP) => ubiquinol (M00989)
  UDP-MurNAc biosynthesis, Fru-6P => UDP-MurNAc (M00995)
  UDP-GalNAcA biosynthesis, UDP-GlcNAc => UDP-GalNAcA (M01036)
  PreQ1 biosynthesis, GTP => 7-Aminomethyl-7-deazaguanine (M00988)
  UDP-GlcA/GalA biosynthesis, UDP-Glc => UDP-GlcA => UDP-GalA (M00999)
  UDP-MurNAc biosynthesis, anhMurNAc => UDP-MurNAc (M00996)
  GDP-Man biosynthesis, Fru-6P => GDP-Man (M01000)
  GDP-D-Rha biosynthesis, GDP-Man => GDP-D-Rha (M01018)

Related pathways:
  Glycolysis / Gluconeogenesis; Citrate cycle (TCA cycle); Pentose phosphate pathway; Pentose and glucuronate interconversions; Fructose and mannose metabolism; Galactose metabolism; Ascorbate and aldarate metabolism; Fatty acid biosynthesis; Fatty acid degradation; Ubiquinone and other terpenoid-quinone biosynthesis; Oxidative phosphorylation; Arginine biosynthesis; Purine metabolism; Pyrimidine metabolism; Alanine, aspartate and glutamate metabolism; Glycine, serine and threonine metabolism; Monobactam biosynthesis; Cysteine and methionine metabolism; Valine, leucine and isoleucine degradation; Valine, leucine and isoleucine biosynthesis; Lysine biosynthesis; Lysine degradation; Arginine and proline metabolism; Carbapenem biosynthesis; Histidine metabolism; Tyrosine metabolism; Phenylalanine metabolism; Chlorocyclohexane and chlorobenzene degradation; Benzoate degradation; Fluorobenzoate degradation; Tryptophan metabolism; Phenylalanine, tyrosine and tryptophan biosynthesis; Novobiocin biosynthesis; beta-Alanine metabolism; Taurine and hypotaurine metabolism; Selenocompound metabolism; D-Amino acid metabolism; Glutathione metabolism; Starch and sucrose metabolism; Amino sugar and nucleotide sugar metabolism; Streptomycin biosynthesis; Polyketide sugar unit biosynthesis; Acarbose and validamycin biosynthesis; Lipopolysaccharide biosynthesis; O-Antigen nucleotide sugar biosynthesis; Exopolysaccharide biosynthesis; Peptidoglycan biosynthesis; Teichoic acid biosynthesis; Glycerolipid metabolism; Inositol phosphate metabolism; Glycerophospholipid metabolism; Ether lipid metabolism; alpha-Linolenic acid metabolism; Pyruvate metabolism; Toluene degradation; Aminobenzoate degradation; Glyoxylate and dicarboxylate metabolism; Nitrotoluene degradation; Propanoate metabolism; Butanoate metabolism; C5-Branched dibasic acid metabolism; One carbon pool by folate; Methane metabolism; Carbon fixation by Calvin cycle; Other carbon fixation pathways; Thiamine metabolism; Riboflavin metabolism; Vitamin B6 metabolism; Nicotinate and nicotinamide metabolism; Pantothenate and CoA biosynthesis; Biotin metabolism; Lipoic acid metabolism; Folate biosynthesis; Atrazine degradation; Porphyrin metabolism; Terpenoid backbone biosynthesis; Carotenoid biosynthesis; Nitrogen metabolism; Sulfur metabolism; Biosynthesis of various plant secondary metabolites
